EMBL GEMs Pseudomonas putida KT2440: Valine, leucine and isoleucine degradation
Organism: Pseudomonas putida KT2440
7 reactions and 5 genes.
The model file names no subsystems; reactions are grouped by the subsystem or pathway that their identifiers have in BiGG, VMH, KEGG or MetaCyc, so a group may be only a fragment of its pathway.

1. 3-hydroxyacyl-CoA dehydratase (3-hydroxyisobutyryl-CoA) (mitochondria), EC 4.2.1.17
   H2O + 2-Methylprop-2-enoyl-CoA -> (S)-3-Hydroxyisobutyryl-CoA  (cytosol)

2. 2 Methylprop 2 enoyl CoA  2 Methylbut 2 enoyl CoA, EC 4.2.1.17
   H2O + Trans-2-Methylbut-2-enoyl-CoA <-> (S)-3-Hydroxy-2-methylbutyryl-CoA  (cytosol)

3. 3 hydroxyacyl CoA dehydrogenase  2 Methylacetoacetyl CoA, EC 1.1.1.35
   NAD+ + (S)-3-Hydroxy-2-methylbutyryl-CoA <-> H+ + NADH + 2-Methyl-3-acetoacetyl-CoA  (cytosol)

4. 2-Methylacetyl-CoA thiolase, EC 2.3.1.9
   CoA + 2-Methyl-3-acetoacetyl-CoA -> Acetyl-CoA + Propanoyl-CoA  (cytosol)
   Genes: NP_746745.1

5. 2-oxoisovalerate dehydrogenase (acylating; 4-methyl-2-oxopentaoate), EC 1.2.1.25
   4-Methyl-2-oxopentanoate + CoA + NAD+ -> CO2 + NADH + Isovaleryl-CoA  (cytosol)
   Genes: NP_746515.1 and NP_746516.1 and NP_746517.1 and NP_746518.1

6. 2-oxoisovalerate dehydrogenase (acylating; 3-methyl-2-oxobutanoate), EC 1.2.1.25
   3-Methyl-2-oxobutanoate + CoA + NAD+ -> CO2 + NADH + Isobutyryl-CoA  (cytosol)
   Genes: NP_746515.1 and NP_746516.1 and NP_746517.1 and NP_746518.1

7. 2-oxoisovalerate dehydrogenase (acylating; 3-methyl-2-oxopentanoate), EC 1.2.1.25
   (S)-3-Methyl-2-oxopentanoate + CoA + NAD+ -> CO2 + NADH + 2-Methylbutanoyl-CoA  (cytosol)
   Genes: NP_746515.1 and NP_746516.1 and NP_746517.1 and NP_746518.1